A KEGG organism pathway
Organism: Allobosea sp. RAC05 (Prokaryotes > Bacteria > Alphaproteobacteria > Allobosea)
Projected from a reference pathway through KEGG orthologs, so not all of it need apply to this organism.

## Reaction sequence 1
(1) Pyruvate => (S)-2-Acetolactate. (S)-2-Acetolactate + CO2 <=> 2 Pyruvate (R00226, EC 2.2.1.6). Catalysed by acetolactate synthase I/II/III large subunit: BSY19_1356, BSY19_1394, ilvB (BSY19_3483), BSY19_723; acetolactate synthase I/III small subunit: ilvN (BSY19_3480).
(2) (S)-2-Acetolactate <=> 3-Hydroxy-3-methyl-2-oxobutanoic acid (R05071, EC 1.1.1.86). Catalysed by ketol-acid reductoisomerase: ilvC (BSY19_3475).
(3) 3-Hydroxy-3-methyl-2-oxobutanoic acid <=> (R)-2,3-Dihydroxy-3-methylbutanoate. (R)-2,3-Dihydroxy-3-methylbutanoate + NADP+ <=> 3-Hydroxy-3-methyl-2-oxobutanoic acid + NADPH + H+ (R04440, EC 1.1.1.86). Catalysed by ketol-acid reductoisomerase: ilvC.
  Alternative to steps 2-3: (S)-2-Acetolactate => (R)-2,3-Dihydroxy-3-methylbutanoate. (R)-2,3-Dihydroxy-3-methylbutanoate + NADP+ <=> (S)-2-Acetolactate + NADPH + H+ (R04439, EC 1.1.1.86). Catalysed by ketol-acid reductoisomerase: ilvC.
(4) (R)-2,3-Dihydroxy-3-methylbutanoate => 3-Methyl-2-oxobutanoic acid. (R)-2,3-Dihydroxy-3-methylbutanoate <=> 3-Methyl-2-oxobutanoic acid + H2O (R04441, EC 4.2.1.9). Catalysed by dihydroxy-acid dehydratase: ilvD (BSY19_2933).
(5) 3-Methyl-2-oxobutanoic acid => L-Valine. L-Valine + 2-Oxoglutarate <=> 3-Methyl-2-oxobutanoic acid + L-Glutamate (R01214, EC 2.6.1.42). Catalysed by branched-chain amino acid aminotransferase: ilvE (BSY19_3770), BSY19_1646.
(6) New starting compound: 2-Oxobutanoate => (S)-2-Aceto-2-hydroxybutanoate. Pyruvate + 2-Oxobutanoate <=> (S)-2-Aceto-2-hydroxybutanoate + CO2 (R08648, EC 2.2.1.6). Catalysed by acetolactate synthase I/II/III large subunit: BSY19_1356, BSY19_1394, ilvB, BSY19_723; acetolactate synthase I/III small subunit: ilvN.
(7) (S)-2-Aceto-2-hydroxybutanoate <=> (R)-3-Hydroxy-3-methyl-2-oxopentanoate (R05069, EC 1.1.1.86). Catalysed by ketol-acid reductoisomerase: ilvC.
(8) (R)-3-Hydroxy-3-methyl-2-oxopentanoate <=> (R)-2,3-Dihydroxy-3-methylpentanoate. (R)-2,3-Dihydroxy-3-methylpentanoate + NADP+ <=> (R)-3-Hydroxy-3-methyl-2-oxopentanoate + NADPH + H+ (R05068, EC 1.1.1.86). Catalysed by ketol-acid reductoisomerase: ilvC.
(9) (R)-2,3-Dihydroxy-3-methylpentanoate => (S)-3-Methyl-2-oxopentanoic acid. (R)-2,3-Dihydroxy-3-methylpentanoate <=> (S)-3-Methyl-2-oxopentanoic acid + H2O (R05070, EC 4.2.1.9). Catalysed by dihydroxy-acid dehydratase: ilvD.
(10) (S)-3-Methyl-2-oxopentanoic acid => L-Isoleucine. L-Isoleucine + 2-Oxoglutarate <=> (S)-3-Methyl-2-oxopentanoic acid + L-Glutamate (R02199, EC 2.6.1.42). Catalysed by branched-chain amino acid aminotransferase: ilvE, BSY19_1646.

## Reaction sequence 2
(1) 3-Methyl-2-oxobutanoic acid + Acetyl-CoA => alpha-Isopropylmalate. alpha-Isopropylmalate + CoA <=> Acetyl-CoA + 3-Methyl-2-oxobutanoic acid + H2O (R01213, EC 2.3.3.13). Catalysed by 2-isopropylmalate synthase: BSY19_1987, leuA (BSY19_3459).
(2) alpha-Isopropylmalate <=> (2R,3S)-3-Isopropylmalate. alpha-Isopropylmalate <=> 2-Isopropylmaleate + H2O (R03968, EC 4.2.1.33). Catalysed by 3-isopropylmalate/(R)-2-methylmalate dehydratase large subunit: leuC (BSY19_3721); 3-isopropylmalate/(R)-2-methylmalate dehydratase small subunit: leuD (BSY19_3726). Then: (2R,3S)-3-Isopropylmalate <=> 2-Isopropylmaleate + H2O (R04001, EC 4.2.1.33). Catalysed by 3-isopropylmalate/(R)-2-methylmalate dehydratase large subunit: leuC; 3-isopropylmalate/(R)-2-methylmalate dehydratase small subunit: leuD.
(3) (2R,3S)-3-Isopropylmalate => 4-Methyl-2-oxopentanoate. (2R,3S)-3-Isopropylmalate + NAD+ <=> (2S)-2-Isopropyl-3-oxosuccinate + NADH + H+ (R04426, EC 1.1.1.85). Catalysed by 3-isopropylmalate dehydrogenase: leuB (BSY19_3680). Then: 4-Methyl-2-oxopentanoate + CO2 <=> (2S)-2-Isopropyl-3-oxosuccinate (R01652). Non-enzymatic.

## Reaction sequence 3 (genes listed for only part of it)
(1) Pyruvate => (R)-2-Methylmalate. Reaction R07399. No gene is listed for this step.
(2) (R)-2-Methylmalate => 2-Methylmaleate. (R)-2-Methylmalate <=> 2-Methylmaleate + H2O (R03896, EC 4.2.1.35). Catalysed by 3-isopropylmalate/(R)-2-methylmalate dehydratase large subunit: leuC; 3-isopropylmalate/(R)-2-methylmalate dehydratase small subunit: leuD.
(3) 2-Methylmaleate => D-erythro-3-Methylmalate. 2-Methylmaleate + H2O <=> D-erythro-3-Methylmalate (R03898, EC 4.2.1.35). Catalysed by 3-isopropylmalate/(R)-2-methylmalate dehydratase large subunit: leuC; 3-isopropylmalate/(R)-2-methylmalate dehydratase small subunit: leuD.
(4) D-erythro-3-Methylmalate => 2-Oxobutanoate. 2-Oxobutanoate + CO2 + NADH + H+ <=> D-erythro-3-Methylmalate + NAD+ (R00994, EC 1.1.1.85). Catalysed by 3-isopropylmalate dehydrogenase: leuB.

## Further reactions
  L-Threonine => 2-Oxobutanoate. L-Threonine <=> 2-Oxobutanoate + Ammonia (R00996, EC 4.3.1.19). Catalysed by threonine dehydratase: BSY19_1298, BSY19_1433, ilvA (BSY19_2193), BSY19_4421.
  L-Leucine <=> 4-Methyl-2-oxopentanoate. L-Leucine + 2-Oxoglutarate <=> 4-Methyl-2-oxopentanoate + L-Glutamate (R01090, EC 2.6.1.42). Catalysed by branched-chain amino acid aminotransferase: ilvE, BSY19_1646.

Name of this pathway: Valine, leucine and isoleucine biosynthesis - Allobosea sp. RAC05
KEGG pathway bos00290
Class: Metabolism > Amino acid metabolism

## Modules complete in this genome
  Valine/isoleucine biosynthesis, pyruvate => valine / 2-oxobutanoate => isoleucine (M00019)
  Isoleucine biosynthesis, threonine => 2-oxobutanoate => isoleucine (M00570)
  Leucine biosynthesis, 2-oxoisovalerate => 2-oxoisocaproate (M00432)
